Beta oxidation of unsaturated fatty acids (n-9) (mitochondrial) in Homo sapiens
Subsystem of humanGEM (SysBioChalmers/EnzymeConstrained_humanModels), a genome-scale metabolic model of Homo sapiens. It holds 21 reactions and 15 genes.

1. Medium-Chain Acyl Coenzyme A Dehydrogenase (HMR_3218), EC 1.3.8.7, 1.3.8.8, 1.3.8.9, 1.3.99.-
   (13Z)-docosenoyl-CoA + FAD => FADH2 + trans,cis-2,13-docosadienoyl-CoA  (mitochondria)
   Genes: ACADVL or ACADL or ACADM or ACAD9

2. Enoyl Coenzyme A Hydratase (HMR_3219), EC 4.2.1.17
   H2O + trans,cis-2,13-docosadienoyl-CoA => 3(S)-hydroxy-13-cis-docosenoyl-CoA  (mitochondria)
   Genes: HADHA and EHHADH and ECHS1

3. 3-Hydroxyacyl Coenzyme A Dehydrogenase (HMR_3220), EC 1.1.1.35, 1.1.1.211
   3(S)-hydroxy-13-cis-docosenoyl-CoA + NAD+ => 3-oxo-13cis-docosenoyl-CoA + H+ + NADH  (mitochondria)
   Genes: HSD17B10 and HADHA and HADH

4. Acetyl Coenzyme A C-Acyltransferase (HMR_3221), EC 2.3.1.16, 1.1.1.211
   3-oxo-13cis-docosenoyl-CoA + CoA => (11Z)-eicosenoyl-CoA + acetyl-CoA  (mitochondria)
   Genes: HADHA and HADHB and ACAA2

5. Medium-Chain Acyl Coenzyme A Dehydrogenase (HMR_3222), EC 1.3.8.7, 1.3.8.8, 1.3.8.9, 1.3.99.-
   (11Z)-eicosenoyl-CoA + FAD => FADH2 + trans,cis-2,11-eicosadienoyl-CoA  (mitochondria)
   Genes: ACADVL or ACADL or ACADM or ACAD9

6. Enoyl Coenzyme A Hydratase (HMR_3223), EC 4.2.1.17
   H2O + trans,cis-2,11-eicosadienoyl-CoA => 3(S)-hydroxy-11-cis-eicosenoyl-CoA  (mitochondria)
   Genes: HADHA and EHHADH and ECHS1

7. 3-Hydroxyacyl Coenzyme A Dehydrogenase (HMR_3224), EC 1.1.1.35, 1.1.1.211
   3(S)-hydroxy-11-cis-eicosenoyl-CoA + NAD+ => 3-oxo-11-cis-eicosenoyl-CoA + H+ + NADH  (mitochondria)
   Genes: HSD17B10 and HADHA and HADH

8. Acetyl Coenzyme A C-Acyltransferase (HMR_3225), EC 2.3.1.16, 1.1.1.211
   3-oxo-11-cis-eicosenoyl-CoA + CoA => acetyl-CoA + oleoyl-CoA  (mitochondria)
   Genes: HADHA and HADHB and ACAA2

9. HMR_3226, EC 1.3.8.7, 1.3.8.8, 1.3.8.9, 1.3.99.-
   FAD + oleoyl-CoA => FADH2 + trans,cis-octadeca-2,9-dienoyl-CoA  (mitochondria)
   Genes: ACADVL or ACADL or ACADM or ACAD9

10. HMR_3227, EC 4.2.1.17
   H2O + trans,cis-octadeca-2,9-dienoyl-CoA => (S)-3-hydroxyoleyleoyl-CoA  (mitochondria)
   Genes: HADHA and EHHADH and ECHS1

11. HMR_3228, EC 1.1.1.35, 1.1.1.211
   (S)-3-hydroxyoleyleoyl-CoA + NAD+ => 3-oxooleoyl-CoA + H+ + NADH  (mitochondria)
   Genes: HSD17B10 and HADHA and HADH

12. Acetyl Coenzyme A C-Acyltransferase (HMR_3229), EC 2.3.1.16, 1.1.1.211
   3-oxooleoyl-CoA + CoA => 7-hexadecenoyl-CoA + acetyl-CoA  (mitochondria)
   Genes: HADHA and HADHB and ACAA2

13. Medium-Chain Acyl Coenzyme A Dehydrogenase (HMR_3230), EC 1.3.8.7, 1.3.8.8, 1.3.8.9, 1.3.99.-
   7-hexadecenoyl-CoA + FAD => FADH2 + trans,cis-hexadeca-2,7-dienoyl-CoA  (mitochondria)
   Genes: ACADVL or ACADL or ACADM or ACAD9
   Evidence: PMID 1047780, 8973539, 11135616

14. Enoyl Coenzyme A Hydratase (HMR_3231), EC 4.2.1.17
   H2O + trans,cis-hexadeca-2,7-dienoyl-CoA => (S)-3-hydroxy-7-hexadecenoyl-CoA  (mitochondria)
   Genes: HADHA and EHHADH and ECHS1
   Evidence: PMID 9920399, 10407780, 9568246, 7923814

15. 3-Hydroxyacyl Coenzyme A Dehydrogenase (HMR_3232), EC 1.1.1.35, 1.1.1.211
   (S)-3-hydroxy-7-hexadecenoyl-CoA + NAD+ => 3-oxo-7-hexadecenoyl-CoA + H+ + NADH  (mitochondria)
   Genes: HSD17B10 and HADHA and HADH
   Evidence: PMID 7923814, 8319713, 11427448, 9920399

16. Acetyl Coenzyme A C-Acyltransferase (HMR_3233), EC 2.3.1.16, 1.1.1.211
   3-oxo-7-hexadecenoyl-CoA + CoA => 5-tetradecenoyl-CoA + acetyl-CoA  (mitochondria)
   Genes: HADHA and HADHB and ACAA2
   Evidence: PMID 7923814, 9920399, 9568246

17. Medium-Chain Acyl Coenzyme A Dehydrogenase (HMR_3234), EC 1.3.8.7, 1.3.8.8, 1.3.8.9, 1.3.99.-
   5-tetradecenoyl-CoA + FAD => FADH2 + trans,cis-myristo-2,5-dienoyl-CoA  (mitochondria)
   Genes: ACADVL or ACADL or ACADM or ACAD9
   Evidence: PMID 1047780, 8973539, 11135616

18. Enoyl Coenzyme A Hydratase (HMR_3235), EC 4.2.1.17
   H2O + trans,cis-myristo-2,5-dienoyl-CoA => cis-(3S)-hydroxytetradec-5-enoyl-CoA  (mitochondria)
   Genes: HADHA and EHHADH and ECHS1
   Evidence: PMID 9568246, 7923814, 9920399, 10407780

19. 3-Hydroxyacyl Coenzyme A Dehydrogenase (HMR_3236), EC 1.1.1.35, 1.1.1.211
   cis-(3S)-hydroxytetradec-5-enoyl-CoA + NAD+ => 3-oxomyrist-5-enoyl-CoA + H+ + NADH  (mitochondria)
   Genes: HSD17B10 and HADHA and HADH
   Evidence: PMID 8319713, 11427448, 9920399, 7923814

20. Acetyl Coenzyme A C-Acyltransferase (HMR_3237), EC 2.3.1.16, 1.1.1.211
   3-oxomyrist-5-enoyl-CoA + CoA => (3Z)-dodecenoyl-CoA + acetyl-CoA  (mitochondria)
   Genes: HADHA and HADHB and ACAA2
   Evidence: PMID 9920399, 9568246, 7923814

21. HMR_3239, EC 5.3.3.8, 5.3.3.-
   (2E)-dodecenoyl-CoA <=> (3Z)-dodecenoyl-CoA  (mitochondria)
   Genes: ECH1 or ECI1 or ECI2 or ENSG00000282853
   Evidence: PMID 8486162

Genes: ACADVL, ACADL, ACADM, ACAD9, HADHA, EHHADH, ECHS1, HSD17B10, HADH, HADHB, ACAA2, ECH1, ECI1, ECI2, ENSG00000282853